One subsystem of pcLactis_Model (pcLactis), a genome-scale metabolic model of Lactococcus cremoris subsp. cremoris MG1363: 481 reactions and 16 genes (part 2 of 3).

161. R_tRNA_modification_llmg_tRNA_21_modified_4
   llmg_tRNA_21_modified_3 -> llmg_tRNA_21_modified_4  (cytosol)
   Genes: RNAmod_llmg_1725_llmg_2035_Enzyme_c

162. R_tRNA_modification_llmg_tRNA_21_modified_5
   ATP C10H12N5O13P3 + hco3 + L-Threonine + llmg_tRNA_21_modified_4 -> H2O + AMP C10H12N5O7P + Diphosphate + H+ + llmg_tRNA_21_modified_5  (cytosol)
   Genes: RNAmod_llmg_0309_Enzyme_c

163. R_tRNA_modification_llmg_tRNA_21_modified_6
   llmg_tRNA_21_modified_5 -> llmg_tRNA_21_modified_6  (cytosol)
   Genes: RNAmod_llmg_0462_Enzyme_c

164. R_tRNA_modification_llmg_tRNA_21_modified_7
   amet + llmg_tRNA_21_modified_6 -> H+ + S-Adenosyl-L-homocysteine + llmg_tRNA_21_modified_7  (cytosol)
   Genes: RNAmod_llmg_1811_Enzyme_c

165. R_tRNA_modification_llmg_tRNA_21_modified_8
   amet + llmg_tRNA_21_modified_7 -> H+ + S-Adenosyl-L-homocysteine + llmg_tRNA_21_modified_8  (cytosol)
   Genes: RNAmod_llmg_1271_Enzyme_c

166. R_tRNA_modification_llmg_tRNA_21_tRNA_Lys_AAA
   llmg_tRNA_21_modified_8 -> llmg_tRNA_21_tRNA_Lys_AAA  (cytosol)
   Genes: RNAmod_llmg_1431_Enzyme_c

167. R_tRNA_modification_llmg_tRNA_22_modified_1
   llmg_tRNA_22_unmodified -> llmg_tRNA_22_modified_1  (cytosol)
   Genes: RNAmod_llmg_0395_Enzyme_c

168. R_tRNA_modification_llmg_tRNA_22_modified_2
   H+ + Nicotinamide adenine dinucleotide phosphate - reduced + llmg_tRNA_22_modified_1 -> Nicotinamide adenine dinucleotide phosphate + llmg_tRNA_22_modified_2  (cytosol)
   Genes: RNAmod_llmg_2209_Enzyme_c

169. R_tRNA_modification_llmg_tRNA_22_modified_3
   amet + llmg_tRNA_22_modified_2 -> H+ + S-Adenosyl-L-homocysteine + llmg_tRNA_22_modified_3  (cytosol)
   Genes: RNAmod_llmg_1500_Enzyme_c

170. R_tRNA_modification_llmg_tRNA_22_modified_4
   llmg_tRNA_22_modified_3 -> llmg_tRNA_22_modified_4  (cytosol)
   Genes: RNAmod_llmg_1725_llmg_2035_Enzyme_c

171. R_tRNA_modification_llmg_tRNA_22_modified_5
   amet + llmg_tRNA_22_modified_4 -> H+ + S-Adenosyl-L-homocysteine + llmg_tRNA_22_modified_5  (cytosol)
   Genes: RNAmod_llmg_0937_Enzyme_c

172. R_tRNA_modification_llmg_tRNA_22_modified_6
   llmg_tRNA_22_modified_5 -> llmg_tRNA_22_modified_6  (cytosol)
   Genes: RNAmod_llmg_0462_Enzyme_c

173. R_tRNA_modification_llmg_tRNA_22_modified_7
   amet + llmg_tRNA_22_modified_6 -> H+ + S-Adenosyl-L-homocysteine + llmg_tRNA_22_modified_7  (cytosol)
   Genes: RNAmod_llmg_1811_Enzyme_c

174. R_tRNA_modification_llmg_tRNA_22_modified_8
   amet + llmg_tRNA_22_modified_7 -> H+ + S-Adenosyl-L-homocysteine + llmg_tRNA_22_modified_8  (cytosol)
   Genes: RNAmod_llmg_1271_Enzyme_c

175. R_tRNA_modification_llmg_tRNA_22_tRNA_Leu_CUA
   llmg_tRNA_22_modified_8 -> llmg_tRNA_22_tRNA_Leu_CUA  (cytosol)
   Genes: RNAmod_llmg_1431_Enzyme_c

176. R_tRNA_modification_llmg_tRNA_23_modified_1
   llmg_tRNA_23_unmodified -> llmg_tRNA_23_modified_1  (cytosol)
   Genes: RNAmod_llmg_0395_Enzyme_c

177. R_tRNA_modification_llmg_tRNA_23_modified_2
   H+ + Nicotinamide adenine dinucleotide phosphate - reduced + llmg_tRNA_23_modified_1 -> Nicotinamide adenine dinucleotide phosphate + llmg_tRNA_23_modified_2  (cytosol)
   Genes: RNAmod_llmg_2209_Enzyme_c

178. R_tRNA_modification_llmg_tRNA_23_modified_3
   H+ + Nicotinamide adenine dinucleotide phosphate - reduced + llmg_tRNA_23_modified_2 -> Nicotinamide adenine dinucleotide phosphate + llmg_tRNA_23_modified_3  (cytosol)
   Genes: RNAmod_llmg_2209_Enzyme_c

179. R_tRNA_modification_llmg_tRNA_23_modified_4
   amet + llmg_tRNA_23_modified_3 -> H+ + S-Adenosyl-L-homocysteine + llmg_tRNA_23_modified_4  (cytosol)
   Genes: RNAmod_llmg_1629_llmg_1629_Enzyme_c

180. R_tRNA_modification_llmg_tRNA_23_modified_5
   ATP C10H12N5O13P3 + hco3 + L-Threonine + llmg_tRNA_23_modified_4 -> H2O + AMP C10H12N5O7P + Diphosphate + H+ + llmg_tRNA_23_modified_5  (cytosol)
   Genes: RNAmod_llmg_0309_Enzyme_c

181. R_tRNA_modification_llmg_tRNA_23_modified_6
   llmg_tRNA_23_modified_5 -> llmg_tRNA_23_modified_6  (cytosol)
   Genes: RNAmod_llmg_0462_Enzyme_c

182. R_tRNA_modification_llmg_tRNA_23_modified_7
   amet + llmg_tRNA_23_modified_6 -> H+ + S-Adenosyl-L-homocysteine + llmg_tRNA_23_modified_7  (cytosol)
   Genes: RNAmod_llmg_1811_Enzyme_c

183. R_tRNA_modification_llmg_tRNA_23_modified_8
   amet + llmg_tRNA_23_modified_7 -> H+ + S-Adenosyl-L-homocysteine + llmg_tRNA_23_modified_8  (cytosol)
   Genes: RNAmod_llmg_1271_Enzyme_c

184. R_tRNA_modification_llmg_tRNA_23_tRNA_Thr_ACA
   llmg_tRNA_23_modified_8 -> llmg_tRNA_23_tRNA_Thr_ACA  (cytosol)
   Genes: RNAmod_llmg_1431_Enzyme_c

185. R_tRNA_modification_llmg_tRNA_24_modified_1
   llmg_tRNA_24_unmodified -> llmg_tRNA_24_modified_1  (cytosol)
   Genes: RNAmod_llmg_0395_Enzyme_c

186. R_tRNA_modification_llmg_tRNA_24_modified_2
   H+ + Nicotinamide adenine dinucleotide phosphate - reduced + llmg_tRNA_24_modified_1 -> Nicotinamide adenine dinucleotide phosphate + llmg_tRNA_24_modified_2  (cytosol)
   Genes: RNAmod_llmg_2209_Enzyme_c

187. R_tRNA_modification_llmg_tRNA_24_modified_3
   amet + llmg_tRNA_24_modified_2 -> H+ + S-Adenosyl-L-homocysteine + llmg_tRNA_24_modified_3  (cytosol)
   Genes: RNAmod_llmg_2424_Enzyme_c

188. R_tRNA_modification_llmg_tRNA_24_modified_4
   amet + llmg_tRNA_24_modified_3 -> H+ + S-Adenosyl-L-homocysteine + llmg_tRNA_24_modified_4  (cytosol)
   Genes: RNAmod_llmg_1811_Enzyme_c

189. R_tRNA_modification_llmg_tRNA_24_modified_5
   amet + llmg_tRNA_24_modified_4 -> H+ + S-Adenosyl-L-homocysteine + llmg_tRNA_24_modified_5  (cytosol)
   Genes: RNAmod_llmg_1271_Enzyme_c

190. R_tRNA_modification_llmg_tRNA_24_tRNA_Gly_GGC
   llmg_tRNA_24_modified_5 -> llmg_tRNA_24_tRNA_Gly_GGC  (cytosol)
   Genes: RNAmod_llmg_1431_Enzyme_c

191. R_tRNA_modification_llmg_tRNA_25_modified_1
   llmg_tRNA_25_unmodified -> llmg_tRNA_25_modified_1  (cytosol)
   Genes: RNAmod_llmg_0395_Enzyme_c

192. R_tRNA_modification_llmg_tRNA_25_modified_2
   H+ + Nicotinamide adenine dinucleotide phosphate - reduced + llmg_tRNA_25_modified_1 -> Nicotinamide adenine dinucleotide phosphate + llmg_tRNA_25_modified_2  (cytosol)
   Genes: RNAmod_llmg_2209_Enzyme_c

193. R_tRNA_modification_llmg_tRNA_25_modified_3
   H+ + Nicotinamide adenine dinucleotide phosphate - reduced + llmg_tRNA_25_modified_2 -> Nicotinamide adenine dinucleotide phosphate + llmg_tRNA_25_modified_3  (cytosol)
   Genes: RNAmod_llmg_2209_Enzyme_c

194. R_tRNA_modification_llmg_tRNA_25_modified_4
   H2O + llmg_tRNA_25_modified_3 -> Ammonia + llmg_tRNA_25_modified_4  (cytosol)
   Genes: RNAmod_llmg_1843_Enzyme_c

195. R_tRNA_modification_llmg_tRNA_25_modified_5
   amet + llmg_tRNA_25_modified_4 -> H+ + S-Adenosyl-L-homocysteine + llmg_tRNA_25_modified_5  (cytosol)
   Genes: RNAmod_llmg_0194_Enzyme_c

196. R_tRNA_modification_llmg_tRNA_25_modified_6
   llmg_tRNA_25_modified_5 -> llmg_tRNA_25_modified_6  (cytosol)
   Genes: RNAmod_llmg_0462_Enzyme_c

197. R_tRNA_modification_llmg_tRNA_25_modified_7
   amet + llmg_tRNA_25_modified_6 -> H+ + S-Adenosyl-L-homocysteine + llmg_tRNA_25_modified_7  (cytosol)
   Genes: RNAmod_llmg_1811_Enzyme_c

198. R_tRNA_modification_llmg_tRNA_25_modified_8
   amet + llmg_tRNA_25_modified_7 -> H+ + S-Adenosyl-L-homocysteine + llmg_tRNA_25_modified_8  (cytosol)
   Genes: RNAmod_llmg_1271_Enzyme_c

199. R_tRNA_modification_llmg_tRNA_25_tRNA_Arg_CGU
   llmg_tRNA_25_modified_8 -> llmg_tRNA_25_tRNA_Arg_CGU  (cytosol)
   Genes: RNAmod_llmg_1431_Enzyme_c

200. R_tRNA_modification_llmg_tRNA_26_modified_1
   llmg_tRNA_26_unmodified -> llmg_tRNA_26_modified_1  (cytosol)
   Genes: RNAmod_llmg_0395_Enzyme_c

201. R_tRNA_modification_llmg_tRNA_26_modified_2
   H+ + Nicotinamide adenine dinucleotide phosphate - reduced + llmg_tRNA_26_modified_1 -> Nicotinamide adenine dinucleotide phosphate + llmg_tRNA_26_modified_2  (cytosol)
   Genes: RNAmod_llmg_2209_Enzyme_c

202. R_tRNA_modification_llmg_tRNA_26_modified_3
   H+ + Nicotinamide adenine dinucleotide phosphate - reduced + llmg_tRNA_26_modified_2 -> Nicotinamide adenine dinucleotide phosphate + llmg_tRNA_26_modified_3  (cytosol)
   Genes: RNAmod_llmg_2209_Enzyme_c

203. R_tRNA_modification_llmg_tRNA_26_modified_4
   amet + llmg_tRNA_26_modified_3 -> H+ + S-Adenosyl-L-homocysteine + llmg_tRNA_26_modified_4  (cytosol)
   Genes: RNAmod_llmg_1629_llmg_1629_Enzyme_c

204. R_tRNA_modification_llmg_tRNA_26_modified_5
   amet + llmg_tRNA_26_modified_4 -> H+ + S-Adenosyl-L-homocysteine + llmg_tRNA_26_modified_5  (cytosol)
   Genes: RNAmod_llmg_0937_Enzyme_c

205. R_tRNA_modification_llmg_tRNA_26_modified_6
   amet + llmg_tRNA_26_modified_5 -> H+ + S-Adenosyl-L-homocysteine + llmg_tRNA_26_modified_6  (cytosol)
   Genes: RNAmod_llmg_1811_Enzyme_c

206. R_tRNA_modification_llmg_tRNA_26_modified_7
   amet + llmg_tRNA_26_modified_6 -> H+ + S-Adenosyl-L-homocysteine + llmg_tRNA_26_modified_7  (cytosol)
   Genes: RNAmod_llmg_1271_Enzyme_c

207. R_tRNA_modification_llmg_tRNA_26_tRNA_Pro_CCA
   llmg_tRNA_26_modified_7 -> llmg_tRNA_26_tRNA_Pro_CCA  (cytosol)
   Genes: RNAmod_llmg_1431_Enzyme_c

208. R_tRNA_modification_llmg_tRNA_27_modified_1
   llmg_tRNA_27_unmodified -> llmg_tRNA_27_modified_1  (cytosol)
   Genes: RNAmod_llmg_0395_Enzyme_c

209. R_tRNA_modification_llmg_tRNA_27_modified_2
   H+ + Nicotinamide adenine dinucleotide phosphate - reduced + llmg_tRNA_27_modified_1 -> Nicotinamide adenine dinucleotide phosphate + llmg_tRNA_27_modified_2  (cytosol)
   Genes: RNAmod_llmg_2209_Enzyme_c

210. R_tRNA_modification_llmg_tRNA_27_modified_3
   Acetyl-CoA + llmg_tRNA_27_modified_2 -> Coenzyme A + llmg_tRNA_27_modified_3  (cytosol)

211. R_tRNA_modification_llmg_tRNA_27_modified_4
   amet + llmg_tRNA_27_modified_3 -> H+ + S-Adenosyl-L-homocysteine + llmg_tRNA_27_modified_4  (cytosol)
   Genes: RNAmod_llmg_2424_Enzyme_c

212. R_tRNA_modification_llmg_tRNA_27_modified_5
   amet + llmg_tRNA_27_modified_4 -> H+ + S-Adenosyl-L-homocysteine + llmg_tRNA_27_modified_5  (cytosol)
   Genes: RNAmod_llmg_1811_Enzyme_c

213. R_tRNA_modification_llmg_tRNA_27_modified_6
   amet + llmg_tRNA_27_modified_5 -> H+ + S-Adenosyl-L-homocysteine + llmg_tRNA_27_modified_6  (cytosol)
   Genes: RNAmod_llmg_1271_Enzyme_c

214. R_tRNA_modification_llmg_tRNA_27_tRNA_Met_AUG
   llmg_tRNA_27_modified_6 -> llmg_tRNA_27_tRNA_Met_AUG  (cytosol)
   Genes: RNAmod_llmg_1431_Enzyme_c

215. R_tRNA_modification_llmg_tRNA_28_modified_1
   llmg_tRNA_28_unmodified -> llmg_tRNA_28_modified_1  (cytosol)
   Genes: RNAmod_llmg_0395_Enzyme_c

216. R_tRNA_modification_llmg_tRNA_28_modified_2
   H+ + Nicotinamide adenine dinucleotide phosphate - reduced + llmg_tRNA_28_modified_1 -> Nicotinamide adenine dinucleotide phosphate + llmg_tRNA_28_modified_2  (cytosol)
   Genes: RNAmod_llmg_2209_Enzyme_c

217. R_tRNA_modification_llmg_tRNA_28_modified_3
   H+ + Nicotinamide adenine dinucleotide phosphate - reduced + llmg_tRNA_28_modified_2 -> Nicotinamide adenine dinucleotide phosphate + llmg_tRNA_28_modified_3  (cytosol)
   Genes: RNAmod_llmg_2209_Enzyme_c

218. R_tRNA_modification_llmg_tRNA_28_modified_4
   H+ + Nicotinamide adenine dinucleotide phosphate - reduced + llmg_tRNA_28_modified_3 -> Nicotinamide adenine dinucleotide phosphate + llmg_tRNA_28_modified_4  (cytosol)
   Genes: RNAmod_llmg_2209_Enzyme_c

219. R_tRNA_modification_llmg_tRNA_28_modified_5
   Acetyl-CoA + llmg_tRNA_28_modified_4 -> Coenzyme A + llmg_tRNA_28_modified_5  (cytosol)

220. R_tRNA_modification_llmg_tRNA_28_modified_6
   amet + llmg_tRNA_28_modified_5 -> H+ + S-Adenosyl-L-homocysteine + llmg_tRNA_28_modified_6  (cytosol)
   Genes: RNAmod_llmg_2424_Enzyme_c

221. R_tRNA_modification_llmg_tRNA_28_modified_7
   amet + llmg_tRNA_28_modified_6 -> H+ + S-Adenosyl-L-homocysteine + llmg_tRNA_28_modified_7  (cytosol)
   Genes: RNAmod_llmg_1811_Enzyme_c

222. R_tRNA_modification_llmg_tRNA_28_modified_8
   amet + llmg_tRNA_28_modified_7 -> H+ + S-Adenosyl-L-homocysteine + llmg_tRNA_28_modified_8  (cytosol)
   Genes: RNAmod_llmg_1271_Enzyme_c

223. R_tRNA_modification_llmg_tRNA_28_tRNA_Met_AUG
   llmg_tRNA_28_modified_8 -> llmg_tRNA_28_tRNA_Met_AUG  (cytosol)
   Genes: RNAmod_llmg_1431_Enzyme_c

224. R_tRNA_modification_llmg_tRNA_29_modified_1
   llmg_tRNA_29_unmodified -> llmg_tRNA_29_modified_1  (cytosol)
   Genes: RNAmod_llmg_0395_Enzyme_c

225. R_tRNA_modification_llmg_tRNA_29_modified_2
   H+ + Nicotinamide adenine dinucleotide phosphate - reduced + llmg_tRNA_29_modified_1 -> Nicotinamide adenine dinucleotide phosphate + llmg_tRNA_29_modified_2  (cytosol)
   Genes: RNAmod_llmg_2209_Enzyme_c

226. R_tRNA_modification_llmg_tRNA_29_modified_3
   H+ + Nicotinamide adenine dinucleotide phosphate - reduced + llmg_tRNA_29_modified_2 -> Nicotinamide adenine dinucleotide phosphate + llmg_tRNA_29_modified_3  (cytosol)
   Genes: RNAmod_llmg_2209_Enzyme_c

227. R_tRNA_modification_llmg_tRNA_29_modified_4
   amet + llmg_tRNA_29_modified_3 -> H+ + S-Adenosyl-L-homocysteine + llmg_tRNA_29_modified_4  (cytosol)
   Genes: RNAmod_llmg_0937_Enzyme_c

228. R_tRNA_modification_llmg_tRNA_29_modified_5
   llmg_tRNA_29_modified_4 -> llmg_tRNA_29_modified_5  (cytosol)
   Genes: RNAmod_llmg_0462_Enzyme_c

229. R_tRNA_modification_llmg_tRNA_29_modified_6
   amet + llmg_tRNA_29_modified_5 -> H+ + S-Adenosyl-L-homocysteine + llmg_tRNA_29_modified_6  (cytosol)
   Genes: RNAmod_llmg_1811_Enzyme_c

230. R_tRNA_modification_llmg_tRNA_29_modified_7
   amet + llmg_tRNA_29_modified_6 -> H+ + S-Adenosyl-L-homocysteine + llmg_tRNA_29_modified_7  (cytosol)
   Genes: RNAmod_llmg_1271_Enzyme_c

231. R_tRNA_modification_llmg_tRNA_29_tRNA_Phe_UUC
   llmg_tRNA_29_modified_7 -> llmg_tRNA_29_tRNA_Phe_UUC  (cytosol)
   Genes: RNAmod_llmg_1431_Enzyme_c

232. R_tRNA_modification_llmg_tRNA_30_modified_1
   llmg_tRNA_30_unmodified -> llmg_tRNA_30_modified_1  (cytosol)
   Genes: RNAmod_llmg_0395_Enzyme_c

233. R_tRNA_modification_llmg_tRNA_30_modified_2
   H+ + Nicotinamide adenine dinucleotide phosphate - reduced + llmg_tRNA_30_modified_1 -> Nicotinamide adenine dinucleotide phosphate + llmg_tRNA_30_modified_2  (cytosol)
   Genes: RNAmod_llmg_2209_Enzyme_c

234. R_tRNA_modification_llmg_tRNA_30_modified_3
   amet + llmg_tRNA_30_modified_2 -> H+ + S-Adenosyl-L-homocysteine + llmg_tRNA_30_modified_3  (cytosol)
   Genes: RNAmod_llmg_1629_llmg_1629_Enzyme_c

235. R_tRNA_modification_llmg_tRNA_30_modified_4
   amet + llmg_tRNA_30_modified_3 -> H+ + S-Adenosyl-L-homocysteine + llmg_tRNA_30_modified_4  (cytosol)
   Genes: RNAmod_llmg_2424_Enzyme_c

236. R_tRNA_modification_llmg_tRNA_30_modified_5
   amet + llmg_tRNA_30_modified_4 -> H+ + S-Adenosyl-L-homocysteine + llmg_tRNA_30_modified_5  (cytosol)
   Genes: RNAmod_llmg_1271_Enzyme_c

237. R_tRNA_modification_llmg_tRNA_30_tRNA_Gly_GGA
   llmg_tRNA_30_modified_5 -> llmg_tRNA_30_tRNA_Gly_GGA  (cytosol)
   Genes: RNAmod_llmg_1431_Enzyme_c

238. R_tRNA_modification_llmg_tRNA_31_modified_1
   llmg_tRNA_31_unmodified -> llmg_tRNA_31_modified_1  (cytosol)
   Genes: RNAmod_llmg_0395_Enzyme_c

239. R_tRNA_modification_llmg_tRNA_31_modified_2
   H+ + Nicotinamide adenine dinucleotide phosphate - reduced + llmg_tRNA_31_modified_1 -> Nicotinamide adenine dinucleotide phosphate + llmg_tRNA_31_modified_2  (cytosol)
   Genes: RNAmod_llmg_2209_Enzyme_c

240. R_tRNA_modification_llmg_tRNA_31_modified_3
   H+ + Nicotinamide adenine dinucleotide phosphate - reduced + llmg_tRNA_31_modified_2 -> Nicotinamide adenine dinucleotide phosphate + llmg_tRNA_31_modified_3  (cytosol)
   Genes: RNAmod_llmg_2209_Enzyme_c

241. R_tRNA_modification_llmg_tRNA_31_modified_4
   H+ + Nicotinamide adenine dinucleotide phosphate - reduced + llmg_tRNA_31_modified_3 -> Nicotinamide adenine dinucleotide phosphate + llmg_tRNA_31_modified_4  (cytosol)
   Genes: RNAmod_llmg_2209_Enzyme_c

242. R_tRNA_modification_llmg_tRNA_31_modified_5
   ATP C10H12N5O13P3 + hco3 + L-Threonine + llmg_tRNA_31_modified_4 -> H2O + AMP C10H12N5O7P + Diphosphate + H+ + llmg_tRNA_31_modified_5  (cytosol)
   Genes: RNAmod_llmg_0309_Enzyme_c

243. R_tRNA_modification_llmg_tRNA_31_modified_6
   amet + llmg_tRNA_31_modified_5 -> H+ + S-Adenosyl-L-homocysteine + llmg_tRNA_31_modified_6  (cytosol)
   Genes: RNAmod_llmg_1811_Enzyme_c

244. R_tRNA_modification_llmg_tRNA_31_modified_7
   amet + llmg_tRNA_31_modified_6 -> H+ + S-Adenosyl-L-homocysteine + llmg_tRNA_31_modified_7  (cytosol)
   Genes: RNAmod_llmg_1271_Enzyme_c

245. R_tRNA_modification_llmg_tRNA_31_tRNA_Ile_AUC
   llmg_tRNA_31_modified_7 -> llmg_tRNA_31_tRNA_Ile_AUC  (cytosol)
   Genes: RNAmod_llmg_1431_Enzyme_c

246. R_tRNA_modification_llmg_tRNA_32_modified_1
   llmg_tRNA_32_unmodified -> llmg_tRNA_32_modified_1  (cytosol)
   Genes: RNAmod_llmg_0395_Enzyme_c

247. R_tRNA_modification_llmg_tRNA_32_modified_2
   H+ + Nicotinamide adenine dinucleotide phosphate - reduced + llmg_tRNA_32_modified_1 -> Nicotinamide adenine dinucleotide phosphate + llmg_tRNA_32_modified_2  (cytosol)
   Genes: RNAmod_llmg_2209_Enzyme_c

248. R_tRNA_modification_llmg_tRNA_32_modified_3
   amet + llmg_tRNA_32_modified_2 -> H+ + S-Adenosyl-L-homocysteine + llmg_tRNA_32_modified_3  (cytosol)
   Genes: RNAmod_llmg_1500_Enzyme_c

249. R_tRNA_modification_llmg_tRNA_32_modified_4
   dmpp + llmg_tRNA_32_modified_3 -> Diphosphate + llmg_tRNA_32_modified_4  (cytosol)
   Genes: RNAmod_llmg_0591_Enzyme_c

250. R_tRNA_modification_llmg_tRNA_32_modified_5
   amet + llmg_tRNA_32_modified_4 -> H+ + S-Adenosyl-L-homocysteine + llmg_tRNA_32_modified_5  (cytosol)
   Genes: RNAmod_llmg_1811_Enzyme_c

251. R_tRNA_modification_llmg_tRNA_32_modified_6
   amet + llmg_tRNA_32_modified_5 -> H+ + S-Adenosyl-L-homocysteine + llmg_tRNA_32_modified_6  (cytosol)
   Genes: RNAmod_llmg_1271_Enzyme_c

252. R_tRNA_modification_llmg_tRNA_32_tRNA_Ser_AGC
   llmg_tRNA_32_modified_6 -> llmg_tRNA_32_tRNA_Ser_AGC  (cytosol)
   Genes: RNAmod_llmg_1431_Enzyme_c

253. R_tRNA_modification_llmg_tRNA_33_modified_1
   llmg_tRNA_33_unmodified -> llmg_tRNA_33_modified_1  (cytosol)
   Genes: RNAmod_llmg_0395_Enzyme_c

254. R_tRNA_modification_llmg_tRNA_33_modified_2
   H+ + Nicotinamide adenine dinucleotide phosphate - reduced + llmg_tRNA_33_modified_1 -> Nicotinamide adenine dinucleotide phosphate + llmg_tRNA_33_modified_2  (cytosol)
   Genes: RNAmod_llmg_2209_Enzyme_c

255. R_tRNA_modification_llmg_tRNA_33_modified_3
   H+ + Nicotinamide adenine dinucleotide phosphate - reduced + llmg_tRNA_33_modified_2 -> Nicotinamide adenine dinucleotide phosphate + llmg_tRNA_33_modified_3  (cytosol)
   Genes: RNAmod_llmg_2209_Enzyme_c

256. R_tRNA_modification_llmg_tRNA_33_modified_4
   amet + llmg_tRNA_33_modified_3 -> H+ + S-Adenosyl-L-homocysteine + llmg_tRNA_33_modified_4  (cytosol)
   Genes: RNAmod_llmg_1343_Enzyme_c

257. R_tRNA_modification_llmg_tRNA_33_modified_5
   amet + llmg_tRNA_33_modified_4 -> H+ + S-Adenosyl-L-homocysteine + llmg_tRNA_33_modified_5  (cytosol)
   Genes: RNAmod_llmg_0194_Enzyme_c

258. R_tRNA_modification_llmg_tRNA_33_modified_6
   llmg_tRNA_33_modified_5 -> llmg_tRNA_33_modified_6  (cytosol)
   Genes: RNAmod_llmg_0462_Enzyme_c

259. R_tRNA_modification_llmg_tRNA_33_modified_7
   amet + llmg_tRNA_33_modified_6 -> H+ + S-Adenosyl-L-homocysteine + llmg_tRNA_33_modified_7  (cytosol)
   Genes: RNAmod_llmg_1271_Enzyme_c

260. R_tRNA_modification_llmg_tRNA_33_tRNA_Arg_CGG
   llmg_tRNA_33_modified_7 -> llmg_tRNA_33_tRNA_Arg_CGG  (cytosol)
   Genes: RNAmod_llmg_1431_Enzyme_c

261. R_tRNA_modification_llmg_tRNA_34_modified_1
   llmg_tRNA_34_unmodified -> llmg_tRNA_34_modified_1  (cytosol)
   Genes: RNAmod_llmg_0395_Enzyme_c

262. R_tRNA_modification_llmg_tRNA_34_modified_2
   H+ + Nicotinamide adenine dinucleotide phosphate - reduced + llmg_tRNA_34_modified_1 -> Nicotinamide adenine dinucleotide phosphate + llmg_tRNA_34_modified_2  (cytosol)
   Genes: RNAmod_llmg_2209_Enzyme_c

263. R_tRNA_modification_llmg_tRNA_34_modified_3
   H+ + Nicotinamide adenine dinucleotide phosphate - reduced + llmg_tRNA_34_modified_2 -> Nicotinamide adenine dinucleotide phosphate + llmg_tRNA_34_modified_3  (cytosol)
   Genes: RNAmod_llmg_2209_Enzyme_c

264. R_tRNA_modification_llmg_tRNA_34_modified_4
   llmg_tRNA_34_modified_3 -> llmg_tRNA_34_modified_4  (cytosol)
   Genes: RNAmod_llmg_1725_llmg_2035_Enzyme_c

265. R_tRNA_modification_llmg_tRNA_34_modified_5
   ATP C10H12N5O13P3 + hco3 + L-Threonine + llmg_tRNA_34_modified_4 -> H2O + AMP C10H12N5O7P + Diphosphate + H+ + llmg_tRNA_34_modified_5  (cytosol)
   Genes: RNAmod_llmg_0309_Enzyme_c

266. R_tRNA_modification_llmg_tRNA_34_modified_6
   llmg_tRNA_34_modified_5 -> llmg_tRNA_34_modified_6  (cytosol)
   Genes: RNAmod_llmg_0462_Enzyme_c

267. R_tRNA_modification_llmg_tRNA_34_modified_7
   amet + llmg_tRNA_34_modified_6 -> H+ + S-Adenosyl-L-homocysteine + llmg_tRNA_34_modified_7  (cytosol)
   Genes: RNAmod_llmg_1811_Enzyme_c

268. R_tRNA_modification_llmg_tRNA_34_modified_8
   amet + llmg_tRNA_34_modified_7 -> H+ + S-Adenosyl-L-homocysteine + llmg_tRNA_34_modified_8  (cytosol)
   Genes: RNAmod_llmg_1271_Enzyme_c

269. R_tRNA_modification_llmg_tRNA_34_tRNA_Lys_AAA
   llmg_tRNA_34_modified_8 -> llmg_tRNA_34_tRNA_Lys_AAA  (cytosol)
   Genes: RNAmod_llmg_1431_Enzyme_c

270. R_tRNA_modification_llmg_tRNA_35_modified_1
   llmg_tRNA_35_unmodified -> llmg_tRNA_35_modified_1  (cytosol)
   Genes: RNAmod_llmg_0395_Enzyme_c

271. R_tRNA_modification_llmg_tRNA_35_modified_2
   H+ + Nicotinamide adenine dinucleotide phosphate - reduced + llmg_tRNA_35_modified_1 -> Nicotinamide adenine dinucleotide phosphate + llmg_tRNA_35_modified_2  (cytosol)
   Genes: RNAmod_llmg_2209_Enzyme_c

272. R_tRNA_modification_llmg_tRNA_35_modified_3
   amet + llmg_tRNA_35_modified_2 -> H+ + S-Adenosyl-L-homocysteine + llmg_tRNA_35_modified_3  (cytosol)
   Genes: RNAmod_llmg_1343_Enzyme_c

273. R_tRNA_modification_llmg_tRNA_35_modified_4
   amet + llmg_tRNA_35_modified_3 -> H+ + S-Adenosyl-L-homocysteine + llmg_tRNA_35_modified_4  (cytosol)
   Genes: RNAmod_llmg_0194_Enzyme_c

274. R_tRNA_modification_llmg_tRNA_35_modified_5
   amet + llmg_tRNA_35_modified_4 -> H+ + S-Adenosyl-L-homocysteine + llmg_tRNA_35_modified_5  (cytosol)
   Genes: RNAmod_llmg_1271_Enzyme_c

275. R_tRNA_modification_llmg_tRNA_35_tRNA_Arg_AGG
   llmg_tRNA_35_modified_5 -> llmg_tRNA_35_tRNA_Arg_AGG  (cytosol)
   Genes: RNAmod_llmg_1431_Enzyme_c

276. R_tRNA_modification_llmg_tRNA_36_modified_1
   llmg_tRNA_36_unmodified -> llmg_tRNA_36_modified_1  (cytosol)
   Genes: RNAmod_llmg_0395_Enzyme_c

277. R_tRNA_modification_llmg_tRNA_36_modified_2
   H+ + Nicotinamide adenine dinucleotide phosphate - reduced + llmg_tRNA_36_modified_1 -> Nicotinamide adenine dinucleotide phosphate + llmg_tRNA_36_modified_2  (cytosol)
   Genes: RNAmod_llmg_2209_Enzyme_c

278. R_tRNA_modification_llmg_tRNA_36_modified_3
   amet + llmg_tRNA_36_modified_2 -> H+ + S-Adenosyl-L-homocysteine + llmg_tRNA_36_modified_3  (cytosol)
   Genes: RNAmod_llmg_1500_Enzyme_c

279. R_tRNA_modification_llmg_tRNA_36_modified_4
   llmg_tRNA_36_modified_3 -> llmg_tRNA_36_modified_4  (cytosol)
   Genes: RNAmod_llmg_1725_llmg_2035_Enzyme_c

280. R_tRNA_modification_llmg_tRNA_36_modified_5
   amet + llmg_tRNA_36_modified_4 -> H+ + S-Adenosyl-L-homocysteine + llmg_tRNA_36_modified_5  (cytosol)
   Genes: RNAmod_llmg_0194_Enzyme_c

281. R_tRNA_modification_llmg_tRNA_36_modified_6
   llmg_tRNA_36_modified_5 -> llmg_tRNA_36_modified_6  (cytosol)
   Genes: RNAmod_llmg_0462_Enzyme_c

282. R_tRNA_modification_llmg_tRNA_36_modified_7
   amet + llmg_tRNA_36_modified_6 -> H+ + S-Adenosyl-L-homocysteine + llmg_tRNA_36_modified_7  (cytosol)
   Genes: RNAmod_llmg_1271_Enzyme_c

283. R_tRNA_modification_llmg_tRNA_36_tRNA_Gln_CAA
   llmg_tRNA_36_modified_7 -> llmg_tRNA_36_tRNA_Gln_CAA  (cytosol)
   Genes: RNAmod_llmg_1431_Enzyme_c

284. R_tRNA_modification_llmg_tRNA_37_modified_1
   llmg_tRNA_37_unmodified -> llmg_tRNA_37_modified_1  (cytosol)
   Genes: RNAmod_llmg_0395_Enzyme_c

285. R_tRNA_modification_llmg_tRNA_37_modified_2
   H+ + Nicotinamide adenine dinucleotide phosphate - reduced + llmg_tRNA_37_modified_1 -> Nicotinamide adenine dinucleotide phosphate + llmg_tRNA_37_modified_2  (cytosol)
   Genes: RNAmod_llmg_2209_Enzyme_c

286. R_tRNA_modification_llmg_tRNA_37_modified_3
   amet + llmg_tRNA_37_modified_2 -> H+ + S-Adenosyl-L-homocysteine + llmg_tRNA_37_modified_3  (cytosol)
   Genes: RNAmod_llmg_1500_Enzyme_c

287. R_tRNA_modification_llmg_tRNA_37_modified_4
   amet + llmg_tRNA_37_modified_3 -> H+ + S-Adenosyl-L-homocysteine + llmg_tRNA_37_modified_4  (cytosol)
   Genes: RNAmod_llmg_1629_llmg_1629_Enzyme_c

288. R_tRNA_modification_llmg_tRNA_37_modified_5
   dmpp + llmg_tRNA_37_modified_4 -> Diphosphate + llmg_tRNA_37_modified_5  (cytosol)
   Genes: RNAmod_llmg_0591_Enzyme_c

289. R_tRNA_modification_llmg_tRNA_37_modified_6
   amet + llmg_tRNA_37_modified_5 -> H+ + S-Adenosyl-L-homocysteine + llmg_tRNA_37_modified_6  (cytosol)
   Genes: RNAmod_llmg_1811_Enzyme_c

290. R_tRNA_modification_llmg_tRNA_37_modified_7
   amet + llmg_tRNA_37_modified_6 -> H+ + S-Adenosyl-L-homocysteine + llmg_tRNA_37_modified_7  (cytosol)
   Genes: RNAmod_llmg_1271_Enzyme_c

291. R_tRNA_modification_llmg_tRNA_37_tRNA_Ser_UCA
   llmg_tRNA_37_modified_7 -> llmg_tRNA_37_tRNA_Ser_UCA  (cytosol)
   Genes: RNAmod_llmg_1431_Enzyme_c

292. R_tRNA_modification_llmg_tRNA_38_modified_1
   llmg_tRNA_38_unmodified -> llmg_tRNA_38_modified_1  (cytosol)
   Genes: RNAmod_llmg_0395_Enzyme_c

293. R_tRNA_modification_llmg_tRNA_38_modified_2
   H+ + Nicotinamide adenine dinucleotide phosphate - reduced + llmg_tRNA_38_modified_1 -> Nicotinamide adenine dinucleotide phosphate + llmg_tRNA_38_modified_2  (cytosol)
   Genes: RNAmod_llmg_2209_Enzyme_c

294. R_tRNA_modification_llmg_tRNA_38_modified_3
   H+ + Nicotinamide adenine dinucleotide phosphate - reduced + llmg_tRNA_38_modified_2 -> Nicotinamide adenine dinucleotide phosphate + llmg_tRNA_38_modified_3  (cytosol)
   Genes: RNAmod_llmg_2209_Enzyme_c

295. R_tRNA_modification_llmg_tRNA_38_modified_4
   amet + llmg_tRNA_38_modified_3 -> H+ + S-Adenosyl-L-homocysteine + llmg_tRNA_38_modified_4  (cytosol)
   Genes: RNAmod_llmg_1343_Enzyme_c

296. R_tRNA_modification_llmg_tRNA_38_modified_5
   amet + llmg_tRNA_38_modified_4 -> H+ + S-Adenosyl-L-homocysteine + llmg_tRNA_38_modified_5  (cytosol)
   Genes: RNAmod_llmg_2424_Enzyme_c

297. R_tRNA_modification_llmg_tRNA_38_modified_6
   amet + llmg_tRNA_38_modified_5 -> H+ + S-Adenosyl-L-homocysteine + llmg_tRNA_38_modified_6  (cytosol)
   Genes: RNAmod_llmg_1811_Enzyme_c

298. R_tRNA_modification_llmg_tRNA_38_modified_7
   amet + llmg_tRNA_38_modified_6 -> H+ + S-Adenosyl-L-homocysteine + llmg_tRNA_38_modified_7  (cytosol)
   Genes: RNAmod_llmg_1271_Enzyme_c

299. R_tRNA_modification_llmg_tRNA_38_tRNA_fMet_AUG
   llmg_tRNA_38_modified_7 -> llmg_tRNA_38_tRNA_fMet_AUG  (cytosol)
   Genes: RNAmod_llmg_1431_Enzyme_c

300. R_tRNA_modification_llmg_tRNA_39_modified_1
   llmg_tRNA_39_unmodified -> llmg_tRNA_39_modified_1  (cytosol)
   Genes: RNAmod_llmg_0395_Enzyme_c

301. R_tRNA_modification_llmg_tRNA_39_modified_2
   H+ + Nicotinamide adenine dinucleotide phosphate - reduced + llmg_tRNA_39_modified_1 -> Nicotinamide adenine dinucleotide phosphate + llmg_tRNA_39_modified_2  (cytosol)
   Genes: RNAmod_llmg_2209_Enzyme_c

302. R_tRNA_modification_llmg_tRNA_39_modified_3
   H+ + Nicotinamide adenine dinucleotide phosphate - reduced + llmg_tRNA_39_modified_2 -> Nicotinamide adenine dinucleotide phosphate + llmg_tRNA_39_modified_3  (cytosol)
   Genes: RNAmod_llmg_2209_Enzyme_c

303. R_tRNA_modification_llmg_tRNA_39_modified_4
   amet + llmg_tRNA_39_modified_3 -> H+ + S-Adenosyl-L-homocysteine + llmg_tRNA_39_modified_4  (cytosol)
   Genes: RNAmod_llmg_1343_Enzyme_c

304. R_tRNA_modification_llmg_tRNA_39_modified_5
   amet + llmg_tRNA_39_modified_4 -> H+ + S-Adenosyl-L-homocysteine + llmg_tRNA_39_modified_5  (cytosol)
   Genes: RNAmod_llmg_2424_Enzyme_c

305. R_tRNA_modification_llmg_tRNA_39_modified_6
   amet + llmg_tRNA_39_modified_5 -> H+ + S-Adenosyl-L-homocysteine + llmg_tRNA_39_modified_6  (cytosol)
   Genes: RNAmod_llmg_1811_Enzyme_c

306. R_tRNA_modification_llmg_tRNA_39_modified_7
   amet + llmg_tRNA_39_modified_6 -> H+ + S-Adenosyl-L-homocysteine + llmg_tRNA_39_modified_7  (cytosol)
   Genes: RNAmod_llmg_1271_Enzyme_c

307. R_tRNA_modification_llmg_tRNA_39_tRNA_fMet_AUG
   llmg_tRNA_39_modified_7 -> llmg_tRNA_39_tRNA_fMet_AUG  (cytosol)
   Genes: RNAmod_llmg_1431_Enzyme_c

308. R_tRNA_modification_llmg_tRNA_40_modified_1
   llmg_tRNA_40_unmodified -> llmg_tRNA_40_modified_1  (cytosol)
   Genes: RNAmod_llmg_0395_Enzyme_c

309. R_tRNA_modification_llmg_tRNA_40_modified_2
   H+ + Nicotinamide adenine dinucleotide phosphate - reduced + llmg_tRNA_40_modified_1 -> Nicotinamide adenine dinucleotide phosphate + llmg_tRNA_40_modified_2  (cytosol)
   Genes: RNAmod_llmg_2209_Enzyme_c

310. R_tRNA_modification_llmg_tRNA_40_modified_3
   H+ + Nicotinamide adenine dinucleotide phosphate - reduced + llmg_tRNA_40_modified_2 -> Nicotinamide adenine dinucleotide phosphate + llmg_tRNA_40_modified_3  (cytosol)
   Genes: RNAmod_llmg_2209_Enzyme_c

311. R_tRNA_modification_llmg_tRNA_40_modified_4
   amet + llmg_tRNA_40_modified_3 -> H+ + S-Adenosyl-L-homocysteine + llmg_tRNA_40_modified_4  (cytosol)
   Genes: RNAmod_llmg_1500_Enzyme_c

312. R_tRNA_modification_llmg_tRNA_40_modified_5
   llmg_tRNA_40_modified_4 -> llmg_tRNA_40_modified_5  (cytosol)
   Genes: RNAmod_llmg_1725_llmg_2035_Enzyme_c

313. R_tRNA_modification_llmg_tRNA_40_modified_6
   ATP C10H12N5O13P3 + hco3 + L-Threonine + llmg_tRNA_40_modified_5 -> H2O + AMP C10H12N5O7P + Diphosphate + H+ + llmg_tRNA_40_modified_6  (cytosol)
   Genes: RNAmod_llmg_0309_Enzyme_c

314. R_tRNA_modification_llmg_tRNA_40_modified_7
   llmg_tRNA_40_modified_6 -> llmg_tRNA_40_modified_7  (cytosol)
   Genes: RNAmod_llmg_0462_Enzyme_c

315. R_tRNA_modification_llmg_tRNA_40_modified_8
   amet + llmg_tRNA_40_modified_7 -> H+ + S-Adenosyl-L-homocysteine + llmg_tRNA_40_modified_8  (cytosol)
   Genes: RNAmod_llmg_1811_Enzyme_c

316. R_tRNA_modification_llmg_tRNA_40_modified_9
   amet + llmg_tRNA_40_modified_8 -> H+ + S-Adenosyl-L-homocysteine + llmg_tRNA_40_modified_9  (cytosol)
   Genes: RNAmod_llmg_1271_Enzyme_c

317. R_tRNA_modification_llmg_tRNA_40_tRNA_Lys_AAA
   llmg_tRNA_40_modified_9 -> llmg_tRNA_40_tRNA_Lys_AAA  (cytosol)
   Genes: RNAmod_llmg_1431_Enzyme_c

318. R_tRNA_modification_llmg_tRNA_41_modified_1
   llmg_tRNA_41_unmodified -> llmg_tRNA_41_modified_1  (cytosol)
   Genes: RNAmod_llmg_0395_Enzyme_c

319. R_tRNA_modification_llmg_tRNA_41_modified_2
   H+ + Nicotinamide adenine dinucleotide phosphate - reduced + llmg_tRNA_41_modified_1 -> Nicotinamide adenine dinucleotide phosphate + llmg_tRNA_41_modified_2  (cytosol)
   Genes: RNAmod_llmg_2209_Enzyme_c

320. R_tRNA_modification_llmg_tRNA_41_modified_3
   amet + llmg_tRNA_41_modified_2 -> H+ + S-Adenosyl-L-homocysteine + llmg_tRNA_41_modified_3  (cytosol)
   Genes: RNAmod_llmg_1500_Enzyme_c

Subsystem: tRNA modification